1382922.3 (emmamglass/Bacterial_Pathogens_GENRE_Database): genome-scale metabolic model of Helicobacter pylori oki128
File 1382922.3.sbml in the GitHub repository emmamglass/Bacterial_Pathogens_GENRE_Database.

The model has 894 reactions, 962 metabolites and 542 genes. Metabolites by compartment: cytosol 913, extracellular 49.
The model file names no subsystems; reactions are grouped by the subsystem or pathway that their identifiers have in BiGG, VMH, KEGG or MetaCyc, so a group may be only a fragment of its pathway.

Subsystems (reactions, genes):
- Reactions with no subsystem: 114, 91
- Purine metabolism: 65, 58
- Exchange and demand reactions: 50, 0
- Pyrimidine metabolism: 47, 52
- Transport: 46, 0
- Fatty acid biosynthesis: 43, 11
- Aminoacyl-tRNA biosynthesis: 20, 26
- Porphyrin and chlorophyll metabolism: 20, 20
- Amino sugar and nucleotide sugar metabolism: 19, 14
- Ubiquinone and other terpenoid-quinone biosynthesis: 19, 12
- Lipopolysaccharide biosynthesis: 19, 18
- Folate biosynthesis: 19, 15
- Phenylalanine, tyrosine and tryptophan biosynthesis: 18, 21
- Cysteine and methionine metabolism: 18, 25
- Arginine and proline metabolism: 18, 14
- Glycine, serine and threonine metabolism: 17, 17
- Glycolysis / Gluconeogenesis: 16, 21
- Pentose phosphate pathway: 16, 15
- Glycerophospholipid metabolism: 15, 10
- Alanine, aspartate and glutamate metabolism: 14, 14
- Terpenoid backbone biosynthesis: 12, 11
- Lysine biosynthesis: 10, 11
- Thiamine metabolism: 10, 8
- Pantothenate and CoA biosynthesis: 10, 7
- Nicotinate and nicotinamide metabolism: 10, 11
- Riboflavin metabolism: 9, 6
- Glutathione metabolism: 9, 5
- Valine, leucine and isoleucine degradation: 9, 2
- Citrate cycle (TCA cycle): 8, 9
- Selenocompound metabolism: 8, 15
- Fructose and mannose metabolism: 8, 8
- Peptidoglycan biosynthesis: 7, 12
- Nitrogen metabolism: 7, 10
- Phenylalanine metabolism: 7, 7
- Pyruvate metabolism: 7, 7
- Glyoxylate and dicarboxylate metabolism: 6, 11
- Vitamin B6 metabolism: 6, 4
- Propanoate metabolism: 6, 9
- Biotin metabolism: 6, 5
- Starch and sucrose metabolism: 5, 4
- Methane metabolism: 5, 5
- Glycerolipid metabolism: 5, 7
- Sulfur metabolism: 5, 3
- Valine, leucine and isoleucine biosynthesis: 5, 1
- One carbon pool by folate: 4, 4
- Drug metabolism - other enzymes: 4, 4
- Aminobenzoate degradation: 4, 5
- Nitrotoluene degradation: 4, 8
- Ether lipid metabolism: 3, 2
- D-Glutamine and D-glutamate metabolism: 3, 3
- Taurine and hypotaurine metabolism: 3, 3
- Tryptophan metabolism: 3, 4
- Monoterpenoid biosynthesis: 3, 1
- Inositol phosphate metabolism: 3, 1
- Drug metabolism - cytochrome P450: 3, 1
- Fatty Acid Degradation: 2, 2
- Phenylpropanoid biosynthesis: 2, 1
- Carbon fixation in photosynthetic organisms: 2, 3
- D-Alanine metabolism: 2, 2
- Chloroalkane and chloroalkene degradation: 2, 3
- Synthesis and degradation of ketone bodies: 2, 3
- molybdenum cofactor biosynthesis: 2, 3
- beta-Alanine metabolism: 2, 3
- Streptomycin biosynthesis: 2, 2
- alpha-Linolenic acid metabolism: 2, 1
- Cyanoamino acid metabolism: 2, 2
- Naphthalene degradation: 2, 1
- Fatty acid elongation: 1, 1
- benzoyl-CoA degradation I (aerobic): 1, 1
- Biosynthesis of unsaturated fatty acids: 1, 2
- Sphingolipid metabolism: 1, 1
- Steroid hormone biosynthesis: 1, 1
- enterobacterial common antigen biosynthesis: 1, 1
- cyanate degradation: 1, 4
- Benzoate degradation: 1, 1
- Xylene degradation: 1, 1
- Biosynthesis of ansamycins: 1, 2
- beta-alanine biosynthesis II: 1, 2
- Kdo transfer to lipid IVA III (Chlamydia): 1, 3
- Styrene degradation: 1, 2
- Limonene and pinene degradation: 1, 1
- S-methyl-5'-thioadenosine degradation III: 1, 1
- Arachidonic acid metabolism: 1, 1
- Linoleic acid metabolism: 1, 1
- Zeatin biosynthesis: 1, 1
- superpathway of seleno-compound metabolism: 1, 1
- trehalose degradation I (low osmolarity): 1, 1
- superpathway of (Kdo)2-lipid A biosynthesis: 1, 1
- Metabolism of xenobiotics by cytochrome P450: 1, 1
- Tyrosine metabolism: 1, 1
- Retinol metabolism: 1, 1
- Galactose metabolism: 1, 1
- Pentose and glucuronate interconversions: 1, 1
- Glycosphingolipid biosynthesis - ganglio series: 1, 1
- base-degraded thiamine salvage: 1, 1
- Steroid biosynthesis: 1, 0
- Butanoate metabolism: 1, 0
- superpathway of coenzyme A biosynthesis III (mammals): 1, 0
- superpathway of phospholipid biosynthesis I (bacteria): 1, 0
- superpathway of L-arginine, putrescine, and 4-aminobutanoate degradation: 1, 0
- glycolate degradation II: 1, 0
- oleate biosynthesis III (cyanobacteria): 1, 0
- superpathway of indole-3-acetate conjugate biosynthesis: 1, 0
- pyridoxal 5'-phosphate biosynthesis II: 1, 0
- lovastatin biosynthesis: 1, 0
- nitrogen fixation I (ferredoxin): 1, 0
- stearate biosynthesis III (fungi): 1, 0

Biomass reaction Biomass Reaction: 0.4 Protein biosynthesis + 0.15 RNA transcription + 0.05 DNA replication + 0.05 Lipid + 0.2 Cofactor Pool + 20 H2O + 20 ATP => Biomass + 20 ADP + 20 Phosphate